One subsystem of Path2Models BMID000000141205, a genome-scale metabolic model of Sulfolobus islandicus (strain L.S.2.15 / Lassen #1): 18 reactions and 11 genes.
The model assigns no subsystems; reactions are grouped by the KEGG pathway of their KEGG reaction, so a group may be only a fragment of its pathway. Arrows are two-way because the pipeline did not curate directions.

reaction | equation | compartment | EC | gene rule | PMID
5,10-methylenetetrahydrofolate,NADPH:dUMP C-methyltransferase | H(+) + (6R)-5,10-methylenetetrahydrofolate + dUMP + NADPH <-> dTMP + NADP(+) + (6S)-5,6,7,8-tetrahydrofolate | intracellular | 2.1.1.148 | thyX or MetaCyc_GHOW_1990_MONOMER | -
5,10-methylenetetrahydrofolate:NADP+ oxidoreductase | (6R)-5,10-methylenetetrahydrofolate + NADP(+) <-> (6R)-5,10-methenyltetrahydrofolate + NADPH | intracellular | 1.5.1.5 | - | -
R04326 | H2O + N(1)-(5-phospho-D-ribosyl)glycinamide(1-) + (6R)-5,10-methenyltetrahydrofolate <-> 2 H(+) + N(2)-formyl-N(1)-(5-phospho-D-ribosyl)glycinamide(2-) + (6S)-5,6,7,8-tetrahydrofolate | intracellular | 2.1.2.2 | purT | -
10-Formyltetrahydrofolate:5'-phosphoribosylglycinamide formyltransferase | H(+) + N(2)-formyl-N(1)-(5-phospho-D-ribosyl)glycinamide(2-) + (6S)-5,6,7,8-tetrahydrofolate <-> 10-formyltetrahydrofolate(2-) + N(1)-(5-phospho-D-ribosyl)glycinamide(1-) | intracellular | 2.1.2.2 | purT | -
10-Formyltetrahydrofolate:5'-phosphoribosyl-5-amino-4-imidazolecarboxamide formyltransferase | 10-formyltetrahydrofolate(2-) + 5-amino-1-(5-phospho-D-ribosyl)imidazole-4-carboxamide(2-) <-> 5-formamido-1-(5-phospho-D-ribosyl)imidazole-4-carboxamide(2-) + (6S)-5,6,7,8-tetrahydrofolate | intracellular | 2.1.2.3 | LS215_RS09980 or LS215_RS09985 or purT | -
5,10-Methylenetetrahydrofolate:glycine hydroxymethyltransferase | (6R)-5,10-methylenetetrahydrofolate + H2O + glycine <-> L-serine + (6S)-5,6,7,8-tetrahydrofolate | intracellular | 2.1.2.1 | glyA or gcvT or MetaCyc_GHOW_1752_MONOMER | -
S-aminomethyldihydrolipoylprotein:(6S)-tetrahydrofolate aminomethyltransferase (ammonia-forming) | NH4(+) + dihydrolipoylprotein + (6R)-5,10-methylenetetrahydrofolate <-> (6S)-5,6,7,8-tetrahydrofolate + S(8)-aminomethyldihydrolipoylprotein | intracellular | 2.1.2.10 | gcvT or glyA | -
5-Methyltetrahydrofolate:L-homocysteine S-methyltransferase | L-methionine zwitterion + (6S)-5,6,7,8-tetrahydrofolate <-> homocysteine zwitterion + 5-methyltetrahydrofolate(2-) | intracellular | 2.1.1.13, 2.1.1.14 | LS215_RS09035 or LS215_RS09040 | -
Trimethylsulfonium:tetrahydrofolate N-methyltransferase | H(+) + 5-methyltetrahydrofolate(2-) + dimethyl sulfide <-> trimethylsulfonium + (6S)-5,6,7,8-tetrahydrofolate | intracellular | 2.1.1.19 | - | -
5,10-Methylenetetrahydrofolate:D-alanine 2-hydroxymethyltransferase | D-alanine zwitterion + (6R)-5,10-methylenetetrahydrofolate + H2O <-> 2-methylserine zwitterion + (6S)-5,6,7,8-tetrahydrofolate | intracellular | 2.1.2.7 | gcvT or glyA | -
Formate:tetrahydrofolate ligase (ADP-forming) | ATP + formate + (6S)-5,6,7,8-tetrahydrofolate <-> 10-formyltetrahydrofolate(2-) + ADP + phosphate | intracellular | 3.5.4.9, 6.3.4.3 | purT | -
10-Formyltetrahydrofolate amidohydrolase | H2O + 10-formyltetrahydrofolate(2-) <-> H(+) + formate + (6S)-5,6,7,8-tetrahydrofolate | intracellular | 3.5.1.10 | - | -
5,10-Methenyltetrahydrofolate 5-hydrolase (decyclizing) | H2O + (6R)-5,10-methenyltetrahydrofolate <-> H(+) + 10-formyltetrahydrofolate(2-) | intracellular | 3.5.4.9, 6.3.4.3 | - | -
5-methyltetrahydrofolate:NAD+ oxidoreductase | H(+) + NADH(2-) + (6R)-5,10-methylenetetrahydrofolate <-> 5-methyltetrahydrofolate(2-) + NAD(+) | intracellular | 1.5.1.20 | - | -
5-methyltetrahydrofolate:ferredoxin oxidoreductase | 2 H(+) + 2 reduced ferredoxin + (6R)-5,10-methylenetetrahydrofolate <-> 2 oxidized ferredoxin + 5-methyltetrahydrofolate(2-) | intracellular | 1.5.7.1 | - | -
5,10-methylenetetrahydrofolate:NAD+ oxidoreductase | (6R)-5,10-methylenetetrahydrofolate + NAD(+) <-> NADH(2-) + (6R)-5,10-methenyltetrahydrofolate | intracellular | 1.5.1.15, 1.5.1.5 | - | -
5-Formyltetrahydrofolate cyclo-ligase (ADP-forming) | H(+) + ATP + 5-Formyltetrahydrofolate <-> H(+) + (6R)-5,10-methenyltetrahydrofolate + ADP + phosphate | intracellular | 6.3.3.2 | LS215_RS08785 | -
S-Aminomethyldihydrolipoylprotein:(6S)-tetrahydrofolate aminomethyltransferase (ammonia-forming) | H2O + (6R)-5,10-methenyltetrahydrofolate <-> H(+) + 5-Formyltetrahydrofolate | intracellular | 2.1.2.10 | gcvT | -

Genes: purT, thyX, MetaCyc_GHOW_1990_MONOMER, glyA, gcvT, MetaCyc_GHOW_1752_MONOMER, LS215_RS08785, LS215_RS09035, LS215_RS09040, LS215_RS09980, LS215_RS09985

Subsystem: One carbon pool by folate